# Cardiolipin Biosynthesis CL(22:5(7Z,10Z,13Z,16Z,19Z)/18:2(9Z,12Z)/18:4(6Z,9Z,12Z,15Z)/16:0) (SMP0325514)

Organism: Mus musculus
Category: Metabolite Pathway / Metabolic

## Summary
Cardiolipin (CL) is an important component of the inner mitochondrial membrane where it constitutes about 20% of the total lipid composition. It is essential for the optimal function of numerous enzymes that are involved in mitochondrial energy metabolism (Wikipedia). Cardiolipin biosynthesis occurs mainly in the mitochondria, but there also exists an alternative synthesis route for CDP-diacylglycerol that takes place in the endoplasmic reticulum. This second route may supplement this pathway. All membrane-localized enzymes are coloured dark green in the image. First, dihydroxyacetone phosphate (or glycerone phosphate) from glycolysis is used by the cytosolic enzyme glycerol-3-phosphate dehydrogenase [NAD(+)] to synthesize sn-glycerol 3-phosphate. Second, the mitochondrial outer membrane enzyme glycerol-3-phosphate acyltransferase esterifies an acyl-group to the sn-1 position of sn-glycerol 3-phosphate to form 1-acyl-sn-glycerol 3-phosphate (lysophosphatidic acid or LPA). Third, the enzyme 1-acyl-sn-glycerol-3-phosphate acyltransferase converts LPA into phosphatidic acid (PA or 1,2-diacyl-sn-glycerol 3-phosphate) by esterifying an acyl-group to the sn-2 position of the glycerol backbone. PA is then transferred to the inner mitochondrial membrane to continue cardiolipin synthesis. Fourth, magnesium-dependent phosphatidate cytidylyltransferase catalyzes the conversion of PA into CDP-diacylglycerol. Fifth, CDP-diacylglycerol--glycerol-3-phosphate 3-phosphatidyltransferase synthesizes phosphatidylglycerophosphate (PGP). Sixth, phosphatidylglycerophosphatase and protein-tyrosine phosphatase dephosphorylates PGP to form phosphatidylglycerol (PG). Last, cardiolipin synthase catalyzes the synthesis of cardiolipin by transferring a phosphatidyl group from a second CDP-diacylglycerol to PG. It requires a divalent metal cation cofactor.

## Proteins
Glycerol-3-phosphate dehydrogenase [NAD(+)], cytoplasmic (Gpd1, P13707); Glycerol-3-phosphate dehydrogenase [NAD(+)], cytoplasmic (Gpd1, Q5DTS5); 1-Acyl-sn-glycerol-3-phosphate acyltransferase epsilon (Agpat5, Q9D1E8); 1-acyl-sn-glycerol-3-phosphate acyltransferase epsilon (Agpat5, Q8CGN6); Phosphatidate cytidylyltransferase 2 (Cds2, Q99L43); Phosphatidate cytidylyltransferase 2 (Cds2, Q6NSU1); CDP-diacylglycerol--glycerol-3-phosphate 3-phosphatidyltransferase, mitochondrial (Pgs1, Q8BHF7); CDP-diacylglycerol--glycerol-3-phosphate 3-phosphatidyltransferase, mitochondrial (Pgs1, Q8R4R7); Phosphatidylglycerophosphatase and protein-tyrosine phosphatase 1 (Ptpmt1, Q66GT5); Phosphatidylglycerophosphatase and protein-tyrosine phosphatase 1 (Ptpmt1, Q9D622); Glycerol-3-phosphate acyltransferase; Cardiolipin synthase

## Genes in the diagram
Gpam, Crls1

## Metabolites
CDP-DG(22:5(7Z,10Z,13Z,16Z,19Z)/18:2(9Z,12Z)); Clupanodonoyl-CoA; Coenzyme A; Cytidine monophosphate; Cytidine triphosphate; Dihydroxyacetone phosphate; Glycerol 3-phosphate; Hydrogen Ion; Linoleoyl-CoA; LysoPA(22:5(7Z,10Z,13Z,16Z,19Z)/0:0); NAD; NADH; PA(22:5(7Z,10Z,13Z,16Z,19Z)/18:2(9Z,12Z)); PG(16:0/16:0); PGP(22:5(7Z,10Z,13Z,16Z,19Z)/18:2(9Z,12Z)); Phosphate; Pyrophosphate; Water

## Reactions among these elements
1. Dihydroxyacetone phosphate + NADH => Glycerol 3-phosphate + NAD; catalysed by Glycerol-3-phosphate dehydrogenase [NAD(+)], cytoplasmic (Gpd1)
2. Clupanodonoyl-CoA + Glycerol 3-phosphate => Coenzyme A + LysoPA(22:5(7Z,10Z,13Z,16Z,19Z)/0:0); catalysed by Glycerol-3-phosphate acyltransferase (Gpam)
3. LysoPA(22:5(7Z,10Z,13Z,16Z,19Z)/0:0) + Linoleoyl-CoA => PA(22:5(7Z,10Z,13Z,16Z,19Z)/18:2(9Z,12Z)) + Coenzyme A; catalysed by 1-Acyl-sn-glycerol-3-phosphate acyltransferase epsilon (Agpat5)
4. Cytidine triphosphate + PA(22:5(7Z,10Z,13Z,16Z,19Z)/18:2(9Z,12Z)) => Pyrophosphate + CDP-DG(22:5(7Z,10Z,13Z,16Z,19Z)/18:2(9Z,12Z)); catalysed by Phosphatidate cytidylyltransferase 2 (Cds2)
5. CDP-DG(22:5(7Z,10Z,13Z,16Z,19Z)/18:2(9Z,12Z)) + Glycerol 3-phosphate => PGP(22:5(7Z,10Z,13Z,16Z,19Z)/18:2(9Z,12Z)) + Cytidine monophosphate; catalysed by CDP-diacylglycerol--glycerol-3-phosphate 3-phosphatidyltransferase, mitochondrial (Pgs1)

## References
PMID 3027100, PMID 3755721, PMID 3015943, PMID 1721057, PMID 16682971, PMID 16141072